# Cardiolipin Biosynthesis CL(8:0/21:0/22:0/22:0) (SMP0252853)

Organism: Homo sapiens
Category: Metabolite Pathway / Metabolic

## Summary
Cardiolipin (CL) is an important component of the inner mitochondrial membrane where it constitutes about 20% of the total lipid composition. It is essential for the optimal function of numerous enzymes that are involved in mitochondrial energy metabolism (Wikipedia). Cardiolipin biosynthesis occurs mainly in the mitochondria, but there also exists an alternative synthesis route for CDP-diacylglycerol that takes place in the endoplasmic reticulum. This second route may supplement this pathway. All membrane-localized enzymes are coloured dark green in the image. First, dihydroxyacetone phosphate (or glycerone phosphate) from glycolysis is used by the cytosolic enzyme glycerol-3-phosphate dehydrogenase [NAD(+)] to synthesize sn-glycerol 3-phosphate. Second, the mitochondrial outer membrane enzyme glycerol-3-phosphate acyltransferase esterifies an acyl-group to the sn-1 position of sn-glycerol 3-phosphate to form 1-acyl-sn-glycerol 3-phosphate (lysophosphatidic acid or LPA). Third, the enzyme 1-acyl-sn-glycerol-3-phosphate acyltransferase converts LPA into phosphatidic acid (PA or 1,2-diacyl-sn-glycerol 3-phosphate) by esterifying an acyl-group to the sn-2 position of the glycerol backbone. PA is then transferred to the inner mitochondrial membrane to continue cardiolipin synthesis. Fourth, magnesium-dependent phosphatidate cytidylyltransferase catalyzes the conversion of PA into CDP-diacylglycerol. Fifth, CDP-diacylglycerol--glycerol-3-phosphate 3-phosphatidyltransferase synthesizes phosphatidylglycerophosphate (PGP). Sixth, phosphatidylglycerophosphatase and protein-tyrosine phosphatase dephosphorylates PGP to form phosphatidylglycerol (PG). Last, cardiolipin synthase catalyzes the synthesis of cardiolipin by transferring a phosphatidyl group from a second CDP-diacylglycerol to PG. It requires a divalent metal cation cofactor.

## Reactions among these elements
1. Dihydroxyacetone phosphate + NADH => Glycerol 3-phosphate + NAD; catalysed by Glycerol-3-phosphate dehydrogenase [NAD(+)], cytoplasmic (GPD1)
2. Octanoyl-CoA + Glycerol 3-phosphate => Coenzyme A + LysoPA(8:0/0:0); catalysed by Glycerol-3-phosphate acyltransferase (GPAM)

## Proteins
Glycerol-3-phosphate dehydrogenase [NAD(+)], cytoplasmic (GPD1, P21695); 1-Acyl-sn-glycerol-3-phosphate acyltransferase epsilon (AGPAT5, Q9NUQ2); Phosphatidate cytidylyltransferase 2 (CDS2, O95674); CDP-diacylglycerol--glycerol-3-phosphate 3-phosphatidyltransferase, mitochondrial (PGS1, Q32NB8); Phosphatidylglycerophosphatase and protein-tyrosine phosphatase 1 (PTPMT1, Q8WUK0); Cardiolipin synthase (CRLS1, Q9UJA2); Glycerol-3-phosphate acyltransferase

## Genes in the diagram
GPAM

## Metabolites
CDP-DG(22:0/22:0); Coenzyme A; Cytidine monophosphate; Cytidine triphosphate; Dihydroxyacetone phosphate; Glycerol 3-phosphate; Heneicosanoyl-CoA; Hydrogen Ion; LysoPA(8:0/0:0); NAD; NADH; Octanoyl-CoA; PA(8:0/21:0); PG(16:0/16:0); Phosphate; Pyrophosphate; Water

## References
PMID 16678169, PMID 21173190, PMID 22409430, PMID 18238778, PMID 16460752, PMID 24549054, PMID 7772607, PMID 14702039, PMID 17974005